TRUNC_050 (petemeng/metagenomics-best-practices): L-valine degradation III (oxidative Stickland reaction)
Organism: an organism or community that the file does not name
3 reactions.

reaction | equation | compartment | EC | gene rule | PMID
rxn00806_c0: L-Leucine:2-oxoglutarate aminotransferase | 2-Oxoglutarate + L-Leucine <=> L-Glutamate + 4MOP | cytosol | 2.6.1.42 | - | -
rxn00903_c0: L-Valine:2-oxoglutarate aminotransferase | 2-Oxoglutarate + L-Valine <=> L-Glutamate + 3-Methyl-2-oxobutanoate | cytosol | 2.6.1.42 | - | -
rxn01575_c0: L-Isoleucine:2-oxoglutarate aminotransferase | 2-Oxoglutarate + L-Isoleucine <=> L-Glutamate + 3MOP | cytosol | 2.6.1.42 | - | -